Histidine metabolism in Odoribacter splanchnicus
Subsystem of Odoribacter_splanchnicus_1651_6_DSM_20712 (TobyL98/RP2_gutFBA), a genome-scale metabolic model of Odoribacter splanchnicus. It holds 15 reactions and 11 genes.

1. ATP phosphoribosyltransferase, EC 2.4.2.17
   ATP + 5-Phospho-alpha-D-ribose 1-diphosphate => Diphosphate + 1-(5-Phosphoribosyl)-ATP  (cytosol)
   Genes: 709991.5.peg.2242

2. phosphoribosyl-ATP pyrophosphatase, EC 3.6.1.31
   H2O + 1-(5-Phosphoribosyl)-ATP => H+ + Diphosphate + 1-(5-Phosphoribosyl)-AMP  (cytosol)
   Genes: 709991.5.peg.2235 and 709991.5.peg.2235

3. phosphoribosyl-AMP cyclohydrolase, EC 3.5.4.19
   H2O + 1-(5-Phosphoribosyl)-AMP => 1-(5-Phosphoribosyl)-5-[(5-phosphoribosylamino)methylideneamino]imidazole-4-carboxamide  (cytosol)
   Genes: 709991.5.peg.2235 and 709991.5.peg.2235

4. 1-(5-phosphoribosyl)-5-[(5-phosphoribosylamino)methylideneamino)imidazole-4-carboxamide isomerase, EC 5.3.1.16
   1-(5-Phosphoribosyl)-5-[(5-phosphoribosylamino)methylideneamino]imidazole-4-carboxamide <=> 5-[(5-phospho-1-deoxyribulos-1-ylamino)methylideneamino]-1-(5-phosphoribosyl)imidazole-4-carboxamide  (cytosol)
   Genes: 709991.5.peg.2237

5. Imidazole-glycerol-3-phosphate synthase, EC 2.4.2.-, 4.1.3.-, 4.3.2.
   L-glutamine + 5-[(5-phospho-1-deoxyribulos-1-ylamino)methylideneamino]-1-(5-phosphoribosyl)imidazole-4-carboxamide => H+ + L-glutamate(1-) + 5-Amino-1-(5-Phospho-D-ribosyl)imidazole-4-carboxamide + D-erythro-1-(Imidazol-4-yl)glycerol 3-phosphate  (cytosol)
   Genes: 709991.5.peg.2238

6. imidazoleglycerol-phosphate dehydratase, EC 4.2.1.19
   D-erythro-1-(Imidazol-4-yl)glycerol 3-phosphate => H2O + 3-(Imidazol-4-yl)-2-oxopropyl phosphate  (cytosol)
   Genes: 709991.5.peg.2239

7. Histidinol-phosphate aminotransferase (EC 2.6.1.9)
   2-Oxoglutarate + L-Histidinol phosphate <=> L-glutamate(1-) + 3-(Imidazol-4-yl)-2-oxopropyl phosphate  (cytosol)
   Genes: 709991.5.peg.2240

8. histidinol-phosphatase, EC 3.1.3.15
   H2O + L-Histidinol phosphate => phosphate + L-Histidinol  (cytosol)
   Genes: 709991.5.peg.2239

9. histidinol dehydrogenase, EC 1.1.1.23
   H2O + 2 NAD+ + L-Histidinol => 3 H+ + 2 NADH + L-histidine  (cytosol)
   Genes: 709991.5.peg.2241

10. histidase
   L-histidine => Ammonium + Urocanate  (cytosol)
   Genes: 709991.5.peg.1986

11. Urocanase, EC 4.2.1.49
   H2O + Urocanate => 4-Imidazolone-5-propanoate  (cytosol)
   Genes: 709991.5.peg.405

12. Imidazolonepropionase, EC 3.5.2, 3.5.2.7
   H2O + 4-Imidazolone-5-propanoate => H+ + N-Formimidoyl-L-glutamate  (cytosol)
   Genes: 709991.5.peg.754

13. L-histidinol:NAD+ oxidoreductase
   NAD+ + L-Histidinol <=> H+ + NADH + L-Histidinal  (cytosol)
   Genes: 709991.5.peg.2241

14. L-histidinal:NAD+ oxidoreductase
   H2O + NAD+ + L-Histidinal => 2 H+ + NADH + L-histidine  (cytosol)
   Genes: 709991.5.peg.2241

15. iad[c] amidohydrolase
   H2O + Indole-3-acetamide => Ammonium + indole-3-acetate  (cytosol)
   Genes: 709991.5.peg.452